One subsystem of AGORA2 Bacillus cereus BAG1X2 2, a genome-scale metabolic model of Bacillus cereus BAG1X2 2, version 2.01: 209 reactions and 148 genes.

reaction | equation | compartment | EC | gene rule | PMID
Demand for ATP, Cytosolic | ATP + H2O => ADP + H+ + phosphate | cytosol | - | - | -
DNA replication | => DNA replication | cytosol | - | ICK_RS34010 and ICK_RS07370 and (WP_016080527.1 or ICK_RS08590) and ICK_RS09785 and ICK_RS08515 and ICK_RS25630 and (ICK_RS25635 or ICK_RS31120) and ICK_RS04610 and (WP_001282866.1 or ICK_RS00030) and ICK_RS06030 and unknown gene and (ICK_RS14135 or ICK_RS31185 or ICK_RS00050 or ICK_RS29465) and ICK_RS09790 and (ICK_RS30340 or ICK_RS28930 or ICK_RS32755 or ICK_RS19910 or ICK_RS27465 or ICK_RS09125 or ICK_RS15895 or ICK_RS28735) and ICK_RS08410 and (ICK_RS00135 or ICK_RS30970 or WP_000982013.1 or WP_043316779.1 or WP_000981963.1 or ICK_RS16675 or ICK_RS33400) and (ICK_RS07375 or WP_000375171.1) and (ICK_RS31345 or ICK_RS04485 or ICK_RS32390) and (ICK_RS00035 or WP_000435980.1) and (ICK_RS31130 or WP_016084707.1 or ICK_RS29185 or ICK_RS06170 or ICK_RS29220 or WP_016080262.1) and (ICK_RS00055 or WP_000428018.1) and unknown gene and ICK_RS34055 | -
Protein biosynthesis | => Protein biosynthesis | cytosol | - | ICK_RS26600 and ICK_RS26730 and (ICK_RS05935 or ICK_RS06305) and ICK_RS00130 and ICK_RS26725 and ICK_RS26545 and ICK_RS26615 and ICK_RS04635 and ICK_RS25560 and ICK_RS33770 and (ICK_RS00705 or ICK_RS16640) and ICK_RS26580 and ICK_RS34090 and ICK_RS26505 and ICK_RS26670 and ICK_RS04705 and ICK_RS03770 and ICK_RS33975 and (ICK_RS05715 or ICK_RS32720) and (ICK_RS04625 or ICK_RS15850) and ICK_RS26630 and ICK_RS26550 and ICK_RS26620 and ICK_RS08465 and ICK_RS08075 and ICK_RS26635 and unknown gene and ICK_RS26660 and ICK_RS26540 and ICK_RS04700 and ICK_RS26595 and ICK_RS00865 and ICK_RS26585 and unknown gene and (WP_016079512.1 or ICK_RS33840) and ICK_RS06100 and ICK_RS26770 and unknown gene and (ICK_RS16595 or ICK_RS05645) and ICK_RS00060 and ICK_RS26640 and ICK_RS25570 and ICK_RS04235 and ICK_RS26645 and ICK_RS05435 and ICK_RS26675 and ICK_RS26625 and ICK_RS08620 and ICK_RS04695 and ICK_RS05150 and ICK_RS26650 and ICK_RS26665 and ICK_RS08715 and ICK_RS26605 and ICK_RS04640 and ICK_RS08535 and (ICK_RS04215 or ICK_RS02075) and ICK_RS26695 and ICK_RS26500 and ICK_RS06035 and ICK_RS08555 and ICK_RS26610 and (ICK_RS11170 or ICK_RS21525) and ICK_RS26530 and ICK_RS26690 and ICK_RS26655 and ICK_RS25565 and ICK_RS26575 and ICK_RS00140 and ICK_RS26780 and ICK_RS05425 and ICK_RS26590 and (ICK_RS16625 or ICK_RS08215) and ICK_RS05640 and ICK_RS26720 and ICK_RS00155 and (ICK_RS08420 or WP_016080513.1) | -
RNA transcription | => RNA transcription | cytosol | - | ICK_RS08550 and ICK_RS26535 and ICK_RS26705 and (ICK_RS08510 or WP_016080522.1) and unknown gene and ICK_RS00195 and ICK_RS00190 and ICK_RS08675 and (WP_000764066.1 or ICK_RS06175) and unknown gene and ICK_RS26710 and (ICK_RS00065 or WP_000726621.1) and ICK_RS19780 | -
Boundary reactions, cytosol, leaves the system: 2-(Hydroxymethyl)phenol; 4-Hydroxy-benzyl alcohol; 5-deoxyribose; 5-Methylthio-D-ribose; S-Adenosyl-4-methylthio-2-oxobutanoate; Hydroquinone; Sodium; Biotin; 5-Deoxyadenosine; teichuronic acid (GlcA + GalNac, 45 repeating unit); [ThiS protein].
Boundary reactions, cytosol, both ways: 4,5-dihydroxy-2,3-pentanedione; Produced biomass; Peptidoglycan polymer (n-1 subunits); Sulfur; Thiocarboxy-[ThiS protein].
Boundary reactions, extracellular space, both ways: 2-Hydroxyphenylacetate; 2-Oxobutanoate; (3,4-dihydroxyphenyl)acetate; 3-Hydroxyphenylacetate; 4-Aminobutanoate; 5-Aminosalicylic Acid (Mesalamine); 5-Fluorouracil; 7-Aminoclonazepam; chenodeoxycholate; L-cysteate(1-); Tyr-194 of apo-glycogenin protein (primer for glycogen synthesis); Acetate; N-Acetyl-5-Aminosalicylic Acid; Acetoacetate; Acetaldehyde; N-acetyl-D-glucosamine; N-Acetylisoniazid; (R)-Acetoin; Adenosine; Adenosylcobalamin; D-alanine; L-alanine; L-alanyl-L-aspartate; L-alanyl-L-glutamine; L-alanyl-L-glutamate; L-alanylglycine; L-alanyl-L-histidine; L-alanyl-L-leucine; L-alanyl-L-threonine; 7-Amino Nitrozepam; Arbutin; L-arginine; Arsenobetaine; L-asparagine; arsenite; arsenate; L-aspartate; (R)-3-hydroxybutyrate; R R 2 3 Butanediol; Biotin; Butyrate; butanesulfonate; benzoate; Benzamide; calcium(2+); Cadmium; cellobiose; L-cysteinylglycine; Chloramphenicol; Choline; Cholate; Citrate; Chloride; Carbon dioxide; Co2+; crotonobetaine; Cu2+; L-cysteine; Clonazepam; deoxycholic acid; Dextrin; Gemcitabine; 2,2-Difluorodeoxyuridine; glycochenodeoxycholate; 2-deoxy-D-ribose; ethanesulfonate; Ethanol; 5-Fluorocytosine; Fe2+; Fe3+; Ferrichrome; Folate; Formate; D-Fructose; galactitol; D-Glucosamine; gamma-butyrobetaine; glycolaldehyde; glycocholate; D-glucose; D-gluconate; L-glutamine; L-glutamate; Glycine; Glycyl-L-asparagine; Glycyl-L-aspartate; glycine betaine; Glycerol; Glycerol 3-phosphate; Gly-Cys; Glycyl-L-glutamine; Glycyl-L-glutamate; glycogen, structure 2 (glycogenin-1,6-{7[1,4-Glc], 4[1,4-Glc]}); glycogen, structure 4 (glycogenin-1,6-{2[1,4-Glc], [1,4-Glc]}); glycogen, structure 5 (glycogenin-2[1,4-Glc]); Glycylleucine; Glycyl-L-methionine; Glycylphenylalanine; Glycylproline; Glycyl-L-tyrosine; proton; Water; Hydrogen sulfide; hexanesulfonate; Hg2+; L-histidine; Hypoxanthine; L-isoleucine; Isethionic acid; Isoniazid; potassium; Kestose (2 fru, 1 glc inulin-type fructo-oligosaccharide); Kestopentaose (4 fru, 1 glc inulin-type fructo-oligosaccharide); Kestotetraose (3 fru, 1 glc inulin-type fructo-oligosaccharide); D-lactate; L-lactate; L-leucine; L-lysine; Maltose; Maltohexaose; maltotriose; D-Mannose; methanol; D-Methionine; L-methionine; L-methionyl-L-alanine; L-methionine-R-sulfoxide; L-Methionine Sulfoxide; magnesium; Mn2+; D-Mannitol; Molybdate; 3-(n-Morpholino)Propanesulfonic Acid; Menaquinone 7; Menaquinone 8; methanesulfonate; Sodium; Nicotinate; Nitrosochloramphenicol; Ammonium; nickel; NMN; Nitrite; Nitrate; Nitrazepam, Benzalin, Neozepam; O2; Ornithine; Orotate; oxalate(2-); Lead.
Boundary reactions, extracellular space, both ways: L-phenylalanine; Protoheme; hydrogenphosphate; Pimelate; (R)-Pantothenate; Diphosphate; L-proline; Putrescine; Pyruvate; R406; R788 (Fostamatinib); D-ribose; Riboflavin; Salicin; D-glucitol; D-serine; L-serine; sulfate; Spermidine; starch, structure 1 (1,6-{7[1,4-Glc], 4[1,4-Glc]}); starch, structure 2 (1,6-{2[1,4-Glc], [1,4-Glc]}); Succinate; Sucrose; sulfoacetate; Taurine; taurocholate; taurochenodeoxycholate; Taurodeoxycholic acid; Thiamin; L-threonine; Trehalose; L-tryptophan; thiosulfate(2-); L-tyrosine; uracil; Urea; L-valine; Xanthine; Zinc.

Genes: ICK_RS34010, ICK_RS07370, WP_016080527.1, ICK_RS08590, ICK_RS09785, ICK_RS08515, ICK_RS25630, ICK_RS25635, ICK_RS31120, ICK_RS04610, WP_001282866.1, ICK_RS00030, ICK_RS06030, ICK_RS14135, ICK_RS31185, ICK_RS00050, ICK_RS29465, ICK_RS09790, ICK_RS30340, ICK_RS28930, ICK_RS32755, ICK_RS19910, ICK_RS27465, ICK_RS09125, ICK_RS15895, ICK_RS28735, ICK_RS08410, ICK_RS00135, ICK_RS30970, WP_000982013.1, WP_043316779.1, WP_000981963.1, ICK_RS16675, ICK_RS33400, ICK_RS07375, WP_000375171.1, ICK_RS31345, ICK_RS04485, ICK_RS32390, ICK_RS00035, WP_000435980.1, ICK_RS31130, WP_016084707.1, ICK_RS29185, ICK_RS06170, ICK_RS29220, WP_016080262.1, ICK_RS00055, WP_000428018.1, ICK_RS34055, ICK_RS26600, ICK_RS26730, ICK_RS05935, ICK_RS06305, ICK_RS00130, ICK_RS26725, ICK_RS26545, ICK_RS26615, ICK_RS04635, ICK_RS25560, ICK_RS33770, ICK_RS00705, ICK_RS16640, ICK_RS26580, ICK_RS34090, ICK_RS26505, ICK_RS26670, ICK_RS04705, ICK_RS03770, ICK_RS33975, ICK_RS05715, ICK_RS32720, ICK_RS04625, ICK_RS15850, ICK_RS26630, ICK_RS26550, ICK_RS26620, ICK_RS08465, ICK_RS08075, ICK_RS26635, ICK_RS26660, ICK_RS26540, ICK_RS04700, ICK_RS26595, ICK_RS00865, ICK_RS26585, WP_016079512.1, ICK_RS33840, ICK_RS06100, ICK_RS26770, ICK_RS16595, ICK_RS05645, ICK_RS00060, ICK_RS26640, ICK_RS25570, ICK_RS04235, ICK_RS26645, ICK_RS05435, ICK_RS26675, ICK_RS26625, ICK_RS08620, ICK_RS04695, ICK_RS05150, ICK_RS26650, ICK_RS26665, ICK_RS08715, ICK_RS26605, ICK_RS04640, ICK_RS08535, ICK_RS04215, ICK_RS02075, ICK_RS26695, ICK_RS26500, ICK_RS06035, ICK_RS08555, ICK_RS26610, ICK_RS11170, ICK_RS21525, ICK_RS26530, ICK_RS26690, ICK_RS26655, ICK_RS25565, ICK_RS26575, ICK_RS00140, ICK_RS26780, ICK_RS05425, ICK_RS26590, ICK_RS16625, ICK_RS08215, ICK_RS05640, ICK_RS26720, ICK_RS00155, ICK_RS08420, WP_016080513.1, ICK_RS08550, ICK_RS26535, ICK_RS26705, ICK_RS08510, WP_016080522.1, ICK_RS00195, ICK_RS00190, ICK_RS08675, WP_000764066.1, ICK_RS06175, ICK_RS26710, ICK_RS00065, WP_000726621.1, ICK_RS19780

Subsystem: Exchange/demand reaction